One subsystem of Path2Models BMID000000141031, a genome-scale metabolic model of Bacillus thuringiensis serovar chinensis CT-43: 16 reactions and 13 genes.
The model assigns no subsystems; reactions are grouped by the KEGG pathway of their KEGG reaction, so a group may be only a fragment of its pathway. Arrows are two-way because the pipeline did not curate directions.

1. L-aspartate:oxygen oxidoreductase, EC 1.4.3.16
   H(+) + hydrogen peroxide + Iminoaspartate ⇌ dioxygen + L-aspartate(1-)  (intracellular)
   Genes: CT43_CH4445
   KEGG R00481

2. L-aspartate:NADP+ oxidoreductase (deaminating), EC 1.4.1.21
   H(+) + H(+) + Iminoaspartate + NADPH ⇌ L-aspartate(1-) + NADP(+)  (intracellular)
   Genes: CT43_CH4445
   KEGG R07407

3. L-aspartate:NAD+ oxidoreductase (deaminating), EC 1.4.1.21
   H(+) + H(+) + NADH(2-) + Iminoaspartate ⇌ L-aspartate(1-) + NAD(+)  (intracellular)
   Genes: CT43_CH4445
   KEGG R07410

4. deamido-NAD+:ammonia ligase (AMP-forming), EC 6.3.1.5, 6.3.5.1
   H(+) + diphosphate(3-) + AMP + NAD(+) ⇌ NH4(+) + ATP + deamido-NAD(2-)  (intracellular)
   Genes: CT43_CH1951
   KEGG R00189

5. ATP:nicotinamide-nucleotide adenylyltransferase, EC 2.7.7.1, 2.7.7.18
   H(+) + nicotinate beta-D-ribonucleotide + ATP ⇌ diphosphate(3-) + deamido-NAD(2-)  (intracellular)
   Genes: CT43_CH4349
   KEGG R03005

6. Deamido-NAD+:L-glutamine amido-ligase (AMP-forming), EC 6.3.1.5, 6.3.5.1
   H2O + ATP + deamido-NAD(2-) + L-glutamine zwitterion ⇌ H(+) + diphosphate(3-) + AMP + NAD(+) + L-glutamate  (intracellular)
   Genes: CT43_CH1951
   KEGG R00257

7. ATP:nicotinamide-nucleotide adenylyltransferase, EC 2.7.7.1, 2.7.7.18
   H(+) + ATP + beta-nicotinamide D-ribonucleotide ⇌ diphosphate(3-) + NAD(+)  (intracellular)
   Genes: CT43_CH4349
   KEGG R00137

8. ATP:NAD+ 2'-phosphotransferase, EC 2.7.1.23
   H(+) + NADP(+) + ADP ⇌ ATP + NAD(+)  (intracellular)
   Genes: CT43_CH1135 or CT43_CH4664
   KEGG R00104

9. NADPH:NAD+ oxidoreductase, EC 1.6.1.1, 1.6.1.2
   NADPH + NAD(+) ⇌ NADH(2-) + NADP(+)  (intracellular)
   Genes: CT43_CH1135 or CT43_CH4664
   KEGG R00112

10. Nicotinate-nucleotide:pyrophosphate phosphoribosyltransferase (carboxylating), EC 2.4.2.19
   2 H(+) + 5-phosphoribosyl diphosphate + quinolinate(2-) ⇌ diphosphate(3-) + CO(2) + nicotinate beta-D-ribonucleotide  (intracellular)
   Genes: CT43_CH4444
   KEGG R03348

11. Nicotinate D-ribonucleotide phosphohydrolase, EC 3.1.3.5
   nicotinate beta-D-ribonucleotide + H2O ⇌ beta-D-ribosylnicotinate + phosphate  (intracellular)
   Genes: CT43_CH3083 or CT43_CH4109
   KEGG R03346

12. Nicotinate D-ribonucleoside:orthophosphate ribosyltransferase, EC 2.4.2.1
   H(+) + nicotinate + alpha-D-ribose 1-phosphate(2-) ⇌ beta-D-ribosylnicotinate + phosphate  (intracellular)
   Genes: CT43_CH1391 or CT43_CH4094
   KEGG R02295

13. Nicotinate D-ribonucleotide:diphosphate phosphoribosyltransferase, EC 2.4.2.11
   H(+) + nicotinate + 5-phosphoribosyl diphosphate ⇌ diphosphate(3-) + nicotinate beta-D-ribonucleotide  (intracellular)
   Genes: CT43_CH0519 or CT43_CH4711
   KEGG R01724

14. glycerone phosphate:iminosuccinate alkyltransferase (cyclizing), EC 2.5.1.72
   Iminoaspartate + glycerone phosphate ⇌ 2 H2O + quinolinate(2-) + phosphate  (intracellular)
   Genes: CT43_CH4443
   KEGG R04292

15. Nicotinamide ribonucleotide phosphohydrolase, EC 3.1.3.5
   H2O + beta-nicotinamide D-ribonucleotide ⇌ beta-nicotinamide D-riboside + phosphate  (intracellular)
   Genes: CT43_CH3083 or CT43_CH4109
   KEGG R02323

16. N-Ribosylnicotinamide:orthophosphate ribosyltransferase, EC 2.4.2.1
   H(+) + nicotinamide + alpha-D-ribose 1-phosphate(2-) ⇌ beta-nicotinamide D-riboside + phosphate  (intracellular)
   Genes: CT43_CH1391 or CT43_CH4094
   KEGG R02294

Subsystem: Nicotinate and nicotinamide metabolism